# Trehalose Biosynthesis I (SMP0512245)

Organism: Escherichia coli str. K-12 substr. DH10B
Category: Metabolite Pathway / Metabolic
Propagated by homology from SMP0002100

## Description
Trehalose is a disaccharide made of two glucose molecules that can be used as a store of energy, as well as water retention and protection from freezing at low temperatures. In this pathway, glucose-6-phosphate from the galactose metabolism pathway combines with uridine diphosphate glucose to form alpha,alpha-trehalose 6-phosphate, as well as uridine 5’-diphosphate and a hydrogen ion as byroducts in a reaction catalyzed by alpha,alpha-trehalose-phosphate synthase [UDP-forming]. Following this, alpha,alpha-trehalose 6-phosphate is converted to alpha,alpha-trehalose following the hydrolytic cleavage of its phosphate group by trehalose-phosphate phosphatase. Alpha,alpha-trehalose can then function as energy stores until it is broken down as a part of the trehalose degradation pathway when needed.

## References
PMID 8045430, PMID 9097040, PMID 9278503, PMID 1310094